Glycolysis/gluconeogenesis in Salmonella enterica subsp enterica serovar Typhimurium str STm8
Subsystem of AGORA2 Salmonella enterica subsp enterica serovar Typhimurium str STm8, a genome-scale metabolic model of Salmonella enterica subsp enterica serovar Typhimurium str STm8, version 2.01. It holds 37 reactions and 63 genes.

1. 6-phospho-beta-glucosidase, EC 3.2.1.86
   H2O + Salicin 6-phosphate -> 2-(Hydroxymethyl)phenol + D-Glucose 6-phosphate  (cytosol)
   Genes: B576_RS31840 or WP_001270489.1 or WP_001230141.1 or WP_000078785.1

2. alpha-D-Glucose 6-phosphate ketol-isomerase, EC 5.3.1.9
   D-Glucose 6-phosphate <-> beta-D-glucose 6-phosphate  (cytosol)
   Genes: B576_RS34665 or WP_000790037.1

3. beta-D-Glucose 6-phosphate ketol-isomerase, EC 5.3.1.9
   beta-D-glucose 6-phosphate <-> D-Fructose 6-phosphate  (cytosol)
   Genes: WP_000790037.1 or B576_RS34665

4. Phosphofructokinase, EC 2.7.1.11
   ATP + D-Fructose 6-phosphate -> ADP + D-Fructose 1,6-bisphosphate + H+  (cytosol)
   Genes: 1218148.3.1371_23.peg or 1218148.3.4182_22.peg

5. Fructose-Bisphosphate Aldolase, EC 4.1.2.13
   D-Fructose 1,6-bisphosphate <-> Dihydroxyacetone phosphate + Glyceraldehyde 3-phosphate  (cytosol)
   Genes: 1218148.3.2291_4.peg or 1218148.3.3140_5.peg or 1218148.3.3896_5.peg

6. Triose-Phosphate Isomerase, EC 5.3.1.1
   Dihydroxyacetone phosphate <-> Glyceraldehyde 3-phosphate  (cytosol)
   Genes: 1218148.3.4202_45.peg

7. Glyceraldehyde-3-Phosphate Dehydrogenase, EC 1.2.1.12, 1.2.1.59
   Glyceraldehyde 3-phosphate + NAD+ + phosphate <-> 3-Phospho-D-glyceroyl phosphate + H+ + NADH  (cytosol)

8. Acylphosphatase, EC 3.6.1.7
   3-Phospho-D-glyceroyl phosphate + H2O -> 3-Phospho-D-glycerate + H+ + phosphate  (cytosol)
   Genes: B576_RS31405

9. Phosphoglycerate Kinase, EC 2.7.2.3
   3-Phospho-D-glycerate + ATP <-> 3-Phospho-D-glyceroyl phosphate + ADP  (cytosol)
   Genes: 1218148.3.3141_30.peg

10. Diphosphoglyceromutase, EC 5.4.2.4
   3-Phospho-D-glyceroyl phosphate <-> 2,3-bisphosphonato-D-glycerate(5-) + H+  (cytosol)
   Genes: B576_RS43450 or WP_001103643.1 or B576_RS43355

11. Phosphoglycerate Mutase, EC 5.4.2.1, 5.4.2.11, 5.4.2.12
   D-Glycerate 2-phosphate <-> 3-Phospho-D-glycerate  (cytosol)
   Genes: 1218148.3.3811_34.peg or 1218148.3.4727_33.peg or 1218148.3.65_33.peg

12. Fructose-Bisphosphatase, EC 3.1.3.11
   D-Fructose 1,6-bisphosphate + H2O -> D-Fructose 6-phosphate + phosphate  (cytosol)
   Genes: 1218148.3.4206_10.peg or 1218148.3.4544_8.peg

13. Glucose-6-Phosphate Isomerase, EC 5.3.1.9
   D-Glucose 6-phosphate <-> D-Fructose 6-phosphate  (cytosol)
   Genes: 1218148.3.4340_27.peg

14. Phosphoglucomutase, EC 5.4.2.2, 5.4.2.5, 5.4.2.8
   D-Glucose 1-phosphate <-> D-Glucose 6-phosphate  (cytosol)
   Genes: B576_RS48575

15. Salicin 6 phosphate glucohydrolase, EC 3.2.1.86
   H2O + Salicin 6-phosphate -> 2-(Hydroxymethyl)phenol + beta-D-glucose 6-phosphate  (cytosol)
   Genes: (B576_RS31840 or WP_001270489.1 or WP_001230141.1 or WP_000078785.1) or (WP_001270489.1 or WP_001230141.1 or WP_000078785.1 or B576_RS31840)

16. Arbutin 6-phosphate glucohydrolase, EC 3.2.1.86
   Arbutin 6-phosphate + H2O -> D-Glucose 6-phosphate + Hydroquinone  (cytosol)
   Genes: B576_RS31840 or WP_001270489.1 or WP_001230141.1 or WP_000078785.1

17. Arbutin 6-phosphate glucohydrolase, EC 3.2.1.86
   Arbutin 6-phosphate + H2O -> beta-D-glucose 6-phosphate + Hydroquinone  (cytosol)
   Genes: (B576_RS31840 or WP_001270489.1 or WP_001230141.1 or WP_000078785.1) or (WP_001270489.1 or WP_000078785.1 or WP_001230141.1 or B576_RS31840)

18. alcohol dehydrogenase (ethanol), EC 1.1.1.1, 1.1.1.71
   Ethanol + NAD+ <-> Acetaldehyde + H+ + NADH  (cytosol)
   Genes: (WP_001058724.1 or B576_RS28740 or B576_RS29620 or WP_000152563.1 or WP_000864924.1 or B576_RS35925) or (WP_000152563.1 or B576_RS35925 or WP_000864924.1 or WP_001058724.1 or B576_RS28740 or B576_RS29620)

19. Aldehyde Dehydrogenase (Acetaldehyde, NAD), EC 1.2.1.3, 1.2.1.5
   Acetaldehyde + H2O + NAD+ -> Acetate + 2 H+ + NADH  (cytosol)
   Genes: WP_000183985.1 or B576_RS32220 or WP_001097680.1 or WP_000153505.1

20. Acetyl Coenzyme A Synthetase, EC 6.2.1.1
   Acetate + ATP + CoA -> Acetyl-CoA + AMP + Diphosphate  (cytosol)
   Genes: B576_RS34930 or WP_000083882.1

21. pyruvate dehydrogenase (dihydrolipoamide) reversible, EC 2.3.1.12
   S-Acetyldihydrolipoamide + CoA <-> Acetyl-CoA + dihydrolipoamide  (cytosol)
   Genes: B576_RS33540

22. pyruvate dehydrogenase (dihydrolipoamide dehydrogenase), EC 1.8.1.4
   dihydrolipoamide + NAD+ -> H+ + lipoamide + NADH  (cytosol)
   Genes: B576_RS47905 or WP_000972957.1

23. Thiamin diphosphate carboxylase
   Acetaldehyde + Thiamine diphosphate <-> Hydroxy ethyl Thiamin diphosphate  (cytosol)
   Genes: B576_RS45705 or B576_RS45705

24. aldehyde dehydrogenase D glyceraldehyde NAD
   D-Glyceraldehyde + H2O + NAD+ -> D-glycerate + 2 H+ + NADH  (cytosol)
   Genes: WP_001097680.1 or B576_RS32220 or WP_000183985.1 or WP_000153505.1

25. 6-phospho-beta-glucosidase, EC 3.2.1.86
   6-Phospho-beta-D-glucosyl-(1,4)-D-glucose + H2O -> D-Glucose 6-phosphate + D-glucose  (cytosol)
   Genes: (B576_RS31840 or WP_001270489.1 or WP_001230141.1 or WP_000078785.1) or (B576_RS31840 or WP_001270489.1 or WP_000078785.1 or WP_001230141.1)

26. aldose 1-epimerase (glucose), reversible, EC 5.1.3.3
   beta D-glucose <-> D-glucose  (cytosol)
   Genes: (WP_001675468.1 or B576_RS42600) or B576_RS42585

27. Hexokinase (D-Glucose:ATP), EC 2.7.1.1, 2.7.1.2
   ATP + D-glucose -> ADP + D-Glucose 6-phosphate + H+  (cytosol)
   Genes: WP_000170380.1 or B576_RS45715

28. Enolase, EC 4.2.1.11
   D-Glycerate 2-phosphate <-> H2O + Phosphoenolpyruvate  (cytosol)
   Genes: 1218148.3.3008_3.peg

29. Pyruvate Kinase, EC 2.7.1.40
   ADP + H+ + Phosphoenolpyruvate -> ATP + Pyruvate  (cytosol)
   Genes: 1218148.3.1423_36.peg or 1218148.3.1971_36.peg

30. L-Lactate Dehydrogenase, EC 1.1.1.27
   L-lactate + NAD+ <-> H+ + NADH + Pyruvate  (cytosol)
   Genes: B576_RS37860 or B576_RS37860

31. phosphoenolpyruvate synthase, EC 2.7.9.2
   ATP + H2O + Pyruvate -> AMP + 2 H+ + Phosphoenolpyruvate + phosphate  (cytosol)
   Genes: WP_000069340.1 or B576_RS50335

32. fructose-1-phosphate kinase, EC 2.7.1.56
   ATP + D-Fructose 1-phosphate -> ADP + D-Fructose 1,6-bisphosphate + H+  (cytosol)
   Genes: ((WP_001520582.1 or B576_RS43930 or WP_000091249.1) and unknown gene) or (WP_001049367.1 or B576_RS42595)

33. Glucose-1-phosphatase, irreversible
   D-Glucose 1-phosphate + H2O -> D-glucose + phosphate  (cytosol)
   Genes: WP_000965695.1 or B576_RS31245

34. glucose-1-phosphate adenylyltransferase, EC 2.7.7.27
   ATP + D-Glucose 1-phosphate + H+ -> ADP alpha-D-glucoside(2-) + Diphosphate  (cytosol)
   Genes: (B576_RS38610 or WP_000253995.1) and unknown gene

35. ATPD-glucose 6-phosphotransferase, EC 2.7.1.1
   ATP + beta D-glucose -> ADP + beta-D-glucose 6-phosphate + H+  (cytosol)
   Genes: B576_RS45715 or WP_000170380.1

36. 3-Phospho-D-erythronate hydro-lyase
   3-Phospho-D-erythronate <-> H2O + Phosphoenol-4-deoxy-3-tetrulosonate  (cytosol)
   Genes: WP_001255561.1 or B576_RS46210

37. Phosphofructokinase, EC 2.7.1.11
   ATP + D-Tagatose 6-phosphate -> ADP + H+ + D-Tagatose 1,6-biphosphate  (cytosol)
   Genes: (unknown gene and (WP_001520582.1 or WP_000091249.1 or B576_RS43930)) or B576_RS45020 or (WP_001049367.1 or B576_RS42595)

Genes: B576_RS31840, WP_001270489.1, WP_001230141.1, WP_000078785.1, B576_RS34930, WP_000083882.1, B576_RS31405, WP_001058724.1, B576_RS28740, B576_RS29620, WP_000152563.1, WP_000864924.1, B576_RS35925, WP_000183985.1, B576_RS32220, WP_001097680.1, WP_000153505.1, B576_RS43450, WP_001103643.1, B576_RS43355, 1218148.3.3008_3.peg, 1218148.3.2291_4.peg, 1218148.3.3140_5.peg, 1218148.3.3896_5.peg, 1218148.3.4206_10.peg, 1218148.3.4544_8.peg, WP_001520582.1, B576_RS43930, WP_000091249.1, WP_001049367.1, B576_RS42595, WP_000965695.1, B576_RS31245, B576_RS34665, WP_000790037.1, WP_001675468.1, B576_RS42600, B576_RS42585, B576_RS38610, WP_000253995.1, WP_000170380.1, B576_RS45715, B576_RS37860, B576_RS33540, B576_RS47905, WP_000972957.1, WP_001255561.1, B576_RS46210, 1218148.3.1371_23.peg, 1218148.3.4182_22.peg, B576_RS45020, 1218148.3.4340_27.peg, 1218148.3.3141_30.peg, 1218148.3.3811_34.peg, 1218148.3.4727_33.peg, 1218148.3.65_33.peg, B576_RS48575, WP_000069340.1, B576_RS50335, 1218148.3.1423_36.peg, 1218148.3.1971_36.peg, B576_RS45705, 1218148.3.4202_45.peg